Lactobacillus johnsonii strain UMNLJ54 (Tjmoutinho/Lactobacillus): Reactions with no subsystem (part 1 of 2)
Organism: Lactobacillus johnsonii
258 reactions and 179 genes.

- H2O + N-Acyl-L-aspartate <=> L-Aspartate + Carboxylic acid in the cytosol. N-Acyl-L-aspartate amidohydrolase (EC 3.5.1.15), encoded by 33959_._338_._peg_._1460.
- H2O + gly-asp-L <=> Glycine + L-Aspartate in the cytosol. aminopeptidase (EC 3.4.13.18), encoded by 33959_._338_._peg_._701 or 33959_._338_._peg_._1378.
- H2O + Gly-Phe <=> Glycine + L-Phenylalanine in the cytosol. Gly-Phe aminopeptidase (EC 3.4.11.2), encoded by 33959_._338_._peg_._701 or 33959_._338_._peg_._1378.
- H2O + L-alanylglycine <=> Glycine + L-Alanine in the cytosol. aminopeptidase (EC 3.4.13.18), encoded by 33959_._338_._peg_._701 or 33959_._338_._peg_._1378.
- H2O + Gly-Tyr <=> Glycine + L-Tyrosine in the cytosol. Gly-Try aminopeptidase (EC 3.4.11.2), encoded by 33959_._338_._peg_._701 or 33959_._338_._peg_._1378.
- H2O + Gly-Gln <=> Glycine + L-Glutamine in the cytosol. aminopeptidase (EC 3.4.13.18), encoded by 33959_._338_._peg_._701 or 33959_._338_._peg_._1378.
- H2O + Gly-Cys <=> Glycine + L-Cysteine in the cytosol. Gly-Cys aminopeptidase (EC 3.4.11.2), encoded by 33959_._338_._peg_._701 or 33959_._338_._peg_._1378.
- H2O + gly-glu-L <=> L-Glutamate + Glycine in the cytosol. methionyl aminopeptidase, encoded by 33959_._338_._peg_._701 or 33959_._338_._peg_._1378.
- ATP + L-Glutamate + 10-Formyltetrahydrofolate => ADP + Phosphate + H+ + 10-Formyl-THF-L-glutamate in the cytosol. 10-Formyltetrahydrofolate:L-glutamate ligase (ADP-forming) (EC 6.3.2.12, 6.3.2.17), encoded by 33959_._338_._peg_._587 and 33959_._338_._peg_._587.
- H2O + ala-L-glu-L <=> L-Glutamate + L-Alanine in the cytosol. methionyl aminopeptidase, encoded by 33959_._338_._peg_._701 or 33959_._338_._peg_._1378.
- 2-Oxoglutarate + 4-Hydroxy-L-glutamate <=> L-Glutamate + 4-Hydroxy-2-oxoglutarate in the cytosol. 4-Hydroxy-L-glutamate:2-oxoglutarate aminotransferase (EC 2.6.1.23), encoded by 33959_._338_._peg_._634.
- ATP + L-Glutamate + H+ <=> ADP + L-Glutamyl 1-phosphate in the cytosol. ATP:L-glutamate 1-phosphotransferase (EC 2.7.2.13), encoded by 33959_._338_._peg_._677.
- 41.2914 ATP + 0.00793966 NAD + 0.00793966 NADP + 0.00793966 CoA + 0.00793966 FAD + 0.00793966 Pyridoxal phosphate + 0.00793966 S-Adenosyl-L-methionine + 0.261005 L-Glutamate + 0.00793966 Heme + 0.00793966 Mn2+ + 0.409331 Glycine + 0.00793966 Zn2+ + 0.267561 L-Alanine + 0.0424026 GTP + 0.323695 L-Lysine + 0.148326 L-Aspartate + 0.00793966 GSH + 0.00793966 Sulfate + 0.193398 L-Arginine + 0.0261242 CTP + 0.261005 L-Glutamine + 0.216753 L-Serine + 0.00793966 TPP + 0.00793966 Cu2+ + 0.113498 L-Methionine + 0.0282247 UTP + 0.00793966 Ca2+ + 0.0544956 L-Tryptophan + 0.176189 L-Phenylalanine + 41.257 H+ + 0.11104 L-Tyrosine + 0.056954 L-Cysteine + 0.00793966 Tetrahydrofolate + 0.00793966 Cl- + 0.34746 L-Leucine + 0.0176183 dATP + 0.00793966 Putrescine + 0.0819482 L-Histidine + 0.161028 L-Proline + 0.148326 L-Asparagine + 0.00793966 Co2+ + 0.307716 L-Valine + 0.186842 L-Threonine + 0.00793966 Calomide + 0.00793966 10-Formyltetrahydrofolate + 0.00793966 K+ + 0.00793966 Riboflavin + 0.00925937 dGTP + 0.00793966 Mg + 0.00793966 Spermidine + 0.270429 L-Isoleucine + 0.00793966 5-Methyltetrahydrofolate + 0.00925937 dCTP + 0.0176183 TTP + 0.00793966 Siroheme + 0.00180606 Bactoprenyl diphosphate + 0.00793966 Fe2+ + 0.00793966 fe3 + 0.00180606 tcam + 0.00793966 ACP + 0.00793966 2-Demethylmenaquinone 8 + 0.00793966 Menaquinone 8 + 0.00858713 phosphatidylethanolamine dioctadecanoyl + 0.00858713 Phosphatidylglycerol dioctadecanoyl + 0.00793966 Ubiquinone-8 + 0.00180606 Peptidoglycan polymer (n subunits) + 0.00180606 glycerol teichoic acid (n=45), linked, unsubstituted + 0.00180606 glycerol teichoic acid (n=45), linked, D-ala substituted + 0.00180606 glycerol teichoic acid (n=45), linked, glucose substituted + 0.00858713 Diisoheptadecanoylphosphatidylethanolamine + 0.00858713 Dianteisoheptadecanoylphosphatidylethanolamine + 0.00858713 Diisoheptadecanoylphosphatidylglycerol + 0.00858713 Dianteisoheptadecanoylphosphatidylglycerol + 0.00180606 Stearoyllipoteichoic acid (n=24), linked, unsubstituted + 0.00180606 Isoheptadecanoyllipoteichoic acid (n=24), linked, unsubstituted + 0.00180606 Anteisoheptadecanoyllipoteichoic acid (n=24), linked, unsubstituted + 0.00180606 Stearoyllipoteichoic acid (n=24), linked, glucose substituted + 0.00180606 Isoheptadecanoyllipoteichoic acid (n=24), linked, glucose substituted + 0.00180606 Anteisoheptadecanoyllipoteichoic acid (n=24), linked, glucose substituted + 0.00180606 Stearoyllipoteichoic acid (n=24), linked, N-acetyl-D-glucosamine + 0.00180606 Isoheptadecanoyllipoteichoic acid (n=24), linked, N-acetyl-D-glucosamine + 0.00180606 Anteisoheptadecanoyllipoteichoic acid (n=24), linked, N-acetyl-D-glucosamine + 0.00180606 Stearoyllipoteichoic acid (n=24), linked, D-alanine substituted + 0.00180606 Isoheptadecanoyllipoteichoic acid (n=24), linked, D-alanine substituted + 0.00180606 Anteisoheptadecanoyllipoteichoic acid (n=24), linked, D-alanine substituted + 0.00858713 Stearoylcardiolipin (B. subtilis) + 0.00858713 Isoheptadecanoylcardiolipin (B. subtilis) + 0.00858713 Anteisoheptadecanoylcardiolipin (B. subtilis) + Protein biosynthesis + DNA replication + RNA transcription => 45.354 H2O + 41.257 ADP + 41.2491 Phosphate + 0.184902 PPi + 0.00793966 Dimethylbenzimidazole + 0.00793966 Cobinamide + Biomass + 0.00793966 apo-ACP + 0.00722423 Peptidoglycan polymer (n-1 subunits) in the cytosol. GramPositiveBiomass auto biomass, no gene assigned.
- Undecaprenyl-diphospho-N-acetylmuramoyl--N-acetylglucosamine-L-ala-D-glu-meso-2-6-diaminopimeloyl-D-ala-D-ala + Peptidoglycan polymer (n-1 subunits) <=> Bactoprenyl diphosphate + Peptidoglycan polymer (n subunits) in the cytosol. Peptidoglycan subunit synthesis, encoded by 33959_._338_._peg_._1174 or 33959_._338_._peg_._1629 or 33959_._338_._peg_._242.
- Prenol-45n teichoic acid-glucose substituted + Peptidoglycan polymer (n-1 subunits) => H+ + Undecaprenylphosphate + glycerol teichoic acid (n=45), linked, glucose substituted in the cytosol. Teichoic acid (glucose substituted) export (EC 3.6.3.40), no gene assigned.
- Prenol-45n teichoic acid + Peptidoglycan polymer (n-1 subunits) => H+ + Undecaprenylphosphate + glycerol teichoic acid (n=45), linked, unsubstituted in the cytosol. Teichoic acid (unsubstituted) export (EC 3.6.3.40), no gene assigned.
- Prenol-45n teichoic acid-alanine substituted + Peptidoglycan polymer (n-1 subunits) => H+ + Undecaprenylphosphate + glycerol teichoic acid (n=45), linked, D-ala substituted in the cytosol. Teichoic acid (D-alanine substituted) export (EC 3.6.3.40), no gene assigned.
- H2O + ala-L-Thr-L <=> L-Alanine + L-Threonine in the cytosol. methionyl aminopeptidase, encoded by 33959_._338_._peg_._701 or 33959_._338_._peg_._1378.
- H2O + Ala-Gln <=> L-Alanine + L-Glutamine in the cytosol. aminopeptidase (EC 3.4.13.18), encoded by 33959_._338_._peg_._701 or 33959_._338_._peg_._1378.
- H2O + ala-L-asp-L <=> L-Alanine + L-Aspartate in the cytosol. aminopeptidase (EC 3.4.13.18), encoded by 33959_._338_._peg_._701 or 33959_._338_._peg_._1378.
- H2O + Ala-His <=> L-Alanine + L-Histidine in the cytosol. aminopeptidase (EC 3.4.13.18), encoded by 33959_._338_._peg_._701 or 33959_._338_._peg_._1378.
- H2O + H+ + met-L-ala-L <=> L-Alanine + L-Methionine in the cytosol. methionyl aminopeptidase, encoded by 33959_._338_._peg_._701 or 33959_._338_._peg_._1378.
- H2O + Gly-Met <=> Glycine + L-Methionine in the cytosol. aminopeptidase (EC 3.4.13.18), encoded by 33959_._338_._peg_._701 or 33959_._338_._peg_._1378.
- H2O + Gly-Leu <=> Glycine + L-Leucine in the cytosol. Gly-Leu aminopeptidase (EC 3.4.11.2), encoded by 33959_._338_._peg_._701 or 33959_._338_._peg_._1378.
- H2O + Glycodeoxycholate <=> Glycine + Deoxycholate in the cytosol. Glycodeoxycholate amidohydrolase (EC 3.5.1.24), encoded by 33959_._338_._peg_._1262.
- H2O + gly-asn-L <=> Glycine + L-Asparagine in the cytosol. methionyl aminopeptidase, encoded by 33959_._338_._peg_._701 or 33959_._338_._peg_._1378.
- H2O + Taurodeoxycholate <=> Taurine + Deoxycholate in the cytosol. Taurodeoxycholate amidohydrolase (EC 3.5.1.24), encoded by 33959_._338_._peg_._1262.
- ATP + L-Tyrosine + L-Cysteine + 1-deoxy-D-xylulose5-phosphate => H2O + CO2 + PPi + AMP + L-Alanine + 2 H+ + 4-Methyl-5--2-phosphoethyl-thiazole + 4-Hydroxy-benzylalcohol in the cytosol. thiazole phosphate synthesis, encoded by 33959_._338_._peg_._560.
- H2O + O-Acylcarnitine <=> Carboxylic acid + H+ + Carnitine in the cytosol. O-Acylcarnitine acylhydrolase (EC 3.1.1.28), encoded by 33959_._338_._peg_._410.
- H2O + Amide <=> NH3 + Carboxylic acid in the cytosol. rxn07056 (EC 3.5.1.1, 3.5.1.12, 3.5.1.19), encoded by 33959_._338_._peg_._1992 or 33959_._338_._peg_._992.
- 24 CDPglycerol + Diglucosyl-1,2 diisohexadecanoylglycerol <=> 24 CMP + 24 H+ + Isohexadecanoyllipoteichoic acid (n=24), linked, unsubstituted in the cytosol. isohexadecanoyl-lipoteichoic acid synthesis (n=24), linked, unsubstituted (EC 2.7.8.12), encoded by 33959_._338_._peg_._1267.
- 24 ATP + 24 D-Alanine + Isohexadecanoyllipoteichoic acid (n=24), linked, unsubstituted => 24 PPi + 24 AMP + 48 H+ + Isohexadecanoyllipoteichoic acid (n=24), linked, D-alanine substituted in the cytosol. isohexadecanoyl-lipoteichoic acid synthesis (n=24), unlinked, D-alanine substituted, encoded by 33959_._338_._peg_._199.
- 24 UDP-glucose + Isohexadecanoyllipoteichoic acid (n=24), linked, unsubstituted <=> 24 UDP + Isohexadecanoyllipoteichoic acid (n=24), linked, glucose substituted in the cytosol. isohexadecanoyl-lipoteichoic acid synthesis (n=24), linked, glucose substituted (EC 2.4.1.52), encoded by 33959_._338_._peg_._752.
- => DNA replication in the cytosol. DNA replication, encoded by (33959_._338_._peg_._108 or 33959_._338_._peg_._1961) and (33959_._338_._peg_._1225 or 33959_._338_._peg_._1318) and 33959_._338_._peg_._110 and 33959_._338_._peg_._111 and 33959_._338_._peg_._114 and 33959_._338_._peg_._115 and 33959_._338_._peg_._1231 and 33959_._338_._peg_._1232 and 33959_._338_._peg_._1239 and 33959_._338_._peg_._1261 and 33959_._338_._peg_._1672 and 33959_._338_._peg_._267 and 33959_._338_._peg_._32 and 33959_._338_._peg_._528 and 33959_._338_._peg_._780 and 33959_._338_._peg_._786 and 33959_._338_._peg_._884 and 33959_._338_._peg_._885.
- ATP + H+ + ribose-5-phosphate <=> ADP + Ribose 1,5-bisphosphate in the cytosol. ATP:D-ribose-5-phosphate 1-phosphotransferase (EC 2.7.1.18), encoded by 33959_._338_._peg_._619.
- H+ + Myristoyl-ACP + 1-tetradecanoyl-sn-glycerol 3-phosphate => ACP + 1,2-ditetradecanoyl-sn-glycerol 3-phosphate in the cytosol. 1-tetradecanoyl-sn-glycerol 3-phosphate O-acyltransferase (n-C14:0) (EC 2.3.1.51), encoded by 33959_._338_._peg_._1997.
- Isovaleryl-CoA + ACP => CoA + H+ + isovaleryl-ACP in the cytosol. 3-methylbutanoyl-CoA:[acyl-carrier-protein] transferase (EC 2.3.1.0), no gene assigned.
- Malonyl-acyl-carrierprotein- + isovaleryl-ACP => CO2 + ACP + 5-methyl-3-oxo-hexanoyl-ACP in the cytosol. 3-methylbutanoyl-ACP:malonyl-[acyl-carrier-protein] C-acyltransferase (decarboxylating) (EC 2.3.1.0), no gene assigned.
- 2-Methylbutyryl-CoA + ACP => CoA + H+ + 2-methylbutyryl-ACP in the cytosol. 2-methylbutanoyl-CoA:[acyl-carrier-protein] transferase (EC 2.3.1.0), no gene assigned.
- Malonyl-acyl-carrierprotein- + 2-methylbutyryl-ACP => CO2 + ACP + 4-methyl-3-oxo-hexanoyl-ACP in the cytosol. 4-methyl-3-oxo-hexanoyl-ACP:malonyl-[acyl-carrier-protein] C-acyltransferase (decarboxylating) (EC 2.3.1.0), no gene assigned.
- 8 H2O + 16 NADP + 7 CO2 + 7 ACP + Octadecanoyl-ACP => 16 NADPH + 15 H+ + Acetoacetyl-ACP + 7 Malonyl-acyl-carrierprotein- in the cytosol. Fatty acid biosynthesis (n-C18:0), no gene assigned.
- Malonyl-acyl-carrierprotein- + 11-methyl-dodecanoyl-ACP => CO2 + ACP + 13-methyl-3-oxo-tetra-decanoyl-ACP in the cytosol. 11-methyl-dodecanoyl-ACP:malonyl-[acyl-carrier-protein] C-acyltransferase (decarboxylating) (EC 2.3.1.0), no gene assigned.
- NADPH + H+ + 13-methyl-3-oxo-tetra-decanoyl-ACP => NADP + 13-methyl-3-hydroxy-tetra-decanoyl-ACP in the cytosol. 13-methyl-3-oxo-tetra-decanoyl-ACP:NADP+ oxidoreductase (EC 1.1.1.0), no gene assigned.
- 13-methyl-3-hydroxy-tetra-decanoyl-ACP => H2O + 13-methyl-trans-tetra-dec-2-enoyl-ACP in the cytosol. 13-methyl-3-hydroxy-tetra-decanoyl-ACP hydro-lyase (EC 4.2.1.0), no gene assigned.
- NADPH + H+ + 13-methyl-trans-tetra-dec-2-enoyl-ACP => NADP + 13-methyl-tetra-decanoyl-ACP in the cytosol. 13-methyl-trans-tetra-dec-2-enoyl-ACP:NADP+ oxidoreductase (A-specific) (EC 1.3.1.0), no gene assigned.
- Malonyl-acyl-carrierprotein- + 13-methyl-tetra-decanoyl-ACP => CO2 + ACP + 15-methyl-3-oxo-hexa-decanoyl-ACP in the cytosol. 13-methyl-tetra-decanoyl-ACP:malonyl-[acyl-carrier-protein] C-acyltransferase (decarboxylating) (EC 2.3.1.0), no gene assigned.
- NADPH + H+ + 15-methyl-3-oxo-hexa-decanoyl-ACP => NADP + 15-methyl-3-hydroxy-hexa-decanoyl-ACP in the cytosol. 15-methyl-3-oxo-hexa-decanoyl-ACP:NADP+ oxidoreductase (EC 1.1.1.0), no gene assigned.
- 15-methyl-3-hydroxy-hexa-decanoyl-ACP => H2O + 15-methyl-trans-hexa-dec-2-enoyl-ACP in the cytosol. 15-methyl-3-hydroxy-hexa-decanoyl-ACP hydro-lyase (EC 4.2.1.0), no gene assigned.
- NADH + H+ + 15-methyl-trans-hexa-dec-2-enoyl-ACP => NAD + 15-methyl-hexa-decanoyl-ACP in the cytosol. 15-methyl-trans-hexa-dec-2-enoyl-ACP:NAD+ oxidoreductase (A-specific) (EC 1.3.1.0), no gene assigned.
- CoA + 2 H+ + 15-methyl-hexa-decanoyl-ACP => fa11coa + ACP in the cytosol. 15-methyl-hexa-decanoyl-ACP:[acyl-carrier-protein] transferase (EC 2.3.1.0), no gene assigned.
- fa11coa + 1-isoheptadecanoyl-sn-glycerol 3-phosphate => CoA + H+ + 1,2-diisoheptadecanoyl-sn-glycerol 3-phosphate in the cytosol. isoheptadecanoyl-1-acylglycerol-3-phosphate O-acyltransferase (EC 2.3.1.51), encoded by 33959_._338_._peg_._1997.
- CTP + 1,2-diisoheptadecanoyl-sn-glycerol 3-phosphate <=> PPi + H+ + CDP-1,2-diisoheptadecanoylglycerol in the cytosol. isoheptadecanoyl-phosphatidate cytidylyltransferase (EC 2.7.7.41), encoded by 33959_._338_._peg_._57.
- Glycerol-3-phosphate + CDP-1,2-diisoheptadecanoylglycerol <=> CMP + Diisoheptadecanoylphosphatidylglycerophosphate in the cytosol. isoheptadecanoyl-CDPdiacylglycerol:sn-glycerol-3-phosphate 3-phosphatidyltransferase (EC 2.7.8.5), encoded by 33959_._338_._peg_._420.
- H2O + Diisoheptadecanoylphosphatidylglycerophosphate => Phosphate + H+ + Diisoheptadecanoylphosphatidylglycerol in the cytosol. isoheptadecanoyl-Phosphatidylglycerophosphate phosphohydrolase (EC 3.1.3.27), no gene assigned.
- 2 Diisoheptadecanoylphosphatidylglycerol => Glycerol + Isoheptadecanoylcardiolipin (B. subtilis) in the cytosol. isoheptadecanoyl-cardiolipin synthase, no gene assigned.
- H2O + Glycerophosphoglycerol <=> H+ + Glycerol-3-phosphate + Glycerol in the cytosol. Glycerophosphodiester phosphodiesterase (Glycerophosphoglycerol) (EC 3.1.4.46), encoded by 33959_._338_._peg_._1627 or 33959_._338_._peg_._1850.
- Glycerol-3-phosphate + CDP-1,2-diisopentadecanoylglycerol <=> CMP + Diisopentadecanoylphosphatidylglycerophosphate in the cytosol. isopentadecanoyl-CDPdiacylglycerol:sn-glycerol-3-phosphate 3-phosphatidyltransferase (EC 2.7.8.5), encoded by 33959_._338_._peg_._420.
- Glycerol-3-phosphate + CDP-1,2-dianteisopentadecanoylglycerol <=> CMP + Dianteisopentadecanoylphosphatidylglycerophosphate in the cytosol. anteisopentadecanoyl-CDPdiacylglycerol:sn-glycerol-3-phosphate 3-phosphatidyltransferase (EC 2.7.8.5), encoded by 33959_._338_._peg_._420.
- Glycerol-3-phosphate + CDP-1,2-dihexadecanoylglycerol <=> CMP + Phosphatidylglycerophosphate dihexadecanoyl in the cytosol. Phosphatidylglycerol synthase (n-C16:0) (EC 2.7.8.5), encoded by 33959_._338_._peg_._420.
- Glycerol-3-phosphate + CDP-1,2-dioctadec-11-enoylglycerol <=> CMP + Phosphatidylglycerophosphate dioctadec-11-enoyl in the cytosol. Phosphatidylglycerol synthase (n-C18:1) (EC 2.7.8.5), encoded by 33959_._338_._peg_._420.
- Glycerol-3-phosphate + CDP-1,2-diisohexadecanoylglycerol <=> CMP + Diisohexadecanoylphosphatidylglycerophosphate in the cytosol. isohexadecanoyl-CDPdiacylglycerol:sn-glycerol-3-phosphate 3-phosphatidyltransferase (EC 2.7.8.5), encoded by 33959_._338_._peg_._420.
- Glycerol-3-phosphate + CDP-1,2-dioctadecanoylglycerol <=> CMP + Phosphatidylglycerophosphate dioctadecanoyl in the cytosol. Phosphatidylglycerol synthase (n-C18:0) (EC 2.7.8.5), encoded by 33959_._338_._peg_._420.
- Glycerol-3-phosphate + CDP-1,2-ditetradec-7-enoylglycerol <=> CMP + Phosphatidylglycerophosphate ditetradec-7-enoyl in the cytosol. Phosphatidylglycerol synthase (n-C14:1) (EC 2.7.8.5), encoded by 33959_._338_._peg_._420.
- Glycerol-3-phosphate + CDP-1,2-dianteisoheptadecanoylglycerol <=> CMP + Dianteisoheptadecanoylphosphatidylglycerophosphate in the cytosol. anteisoheptadecanoyl-CDPdiacylglycerol:sn-glycerol-3-phosphate 3-phosphatidyltransferase (EC 2.7.8.5), encoded by 33959_._338_._peg_._420.
- H2O + Dianteisoheptadecanoylphosphatidylglycerophosphate => Phosphate + H+ + Dianteisoheptadecanoylphosphatidylglycerol in the cytosol. anteisoheptadecanoyl-Phosphatidylglycerophosphate phosphohydrolase (EC 3.1.3.27), no gene assigned.
- 2 Dianteisoheptadecanoylphosphatidylglycerol => Glycerol + Anteisoheptadecanoylcardiolipin (B. subtilis) in the cytosol. anteisoheptadecanoyl-cardiolipin synthase, no gene assigned.
- Glycerol-3-phosphate + CDP-1,2-ditetradecanoylglycerol <=> CMP + Phosphatidylglycerophosphate ditetradecanoyl in the cytosol. Phosphatidylglycerol synthase (n-C14:0) (EC 2.7.8.5), encoded by 33959_._338_._peg_._420.
- Glycerol-3-phosphate + CDP-1,2-diisotetradecanoylglycerol <=> CMP + Diisotetradecanoylphosphatidylglycerophosphate in the cytosol. isotetradecanoyl-CDPdiacylglycerol:sn-glycerol-3-phosphate 3-phosphatidyltransferase (EC 2.7.8.5), encoded by 33959_._338_._peg_._420.
- Glycerol-3-phosphate + CDP-1,2-didodecanoylglycerol <=> CMP + Phosphatidylglycerophosphate didodecanoyl in the cytosol. Phosphatidylglycerol synthase (n-C12:0) (EC 2.7.8.5), encoded by 33959_._338_._peg_._420.
- Glycerol-3-phosphate + CDP-1,2-dihexadec-9-enoylglycerol <=> CMP + Phosphatidylglycerophosphate dihexadec-9-enoyl in the cytosol. Phosphatidylglycerol synthase (n-C16:1) (EC 2.7.8.5), encoded by 33959_._338_._peg_._420.
- Glycerol-3-phosphate + fa12coa => CoA + 1-anteisoheptadecanoyl-sn-glycerol 3-phosphate in the cytosol. anteisoheptadecanoyl-glycerol-3-phosphate O-acyltransferase (EC 2.3.1.15), no gene assigned.
- fa12coa + 1-anteisoheptadecanoyl-sn-glycerol 3-phosphate => CoA + H+ + 1,2-dianteisoheptadecanoyl-sn-glycerol 3-phosphate in the cytosol. anteisoheptadecanoyl-1-acylglycerol-3-phosphate O-acyltransferase (EC 2.3.1.51), encoded by 33959_._338_._peg_._1997.
- CTP + 1,2-dianteisoheptadecanoyl-sn-glycerol 3-phosphate <=> PPi + H+ + CDP-1,2-dianteisoheptadecanoylglycerol in the cytosol. anteisoheptadecanoyl-phosphatidate cytidylyltransferase (EC 2.7.7.41), encoded by 33959_._338_._peg_._57.
- L-Serine + CDP-1,2-dianteisoheptadecanoylglycerol => CMP + 2 H+ + Dianteisoheptadecanoylphosphatidylserine in the cytosol. anteisoheptadecanoyl-CDPdiacylglycerol-serine O-phosphatidyltransferase (EC 2.7.8.8), no gene assigned.
- 2 H+ + Dianteisoheptadecanoylphosphatidylserine => CO2 + Dianteisoheptadecanoylphosphatidylethanolamine in the cytosol. anteisoheptadecanoyl-phosphatidylserine decarboxylase (EC 4.1.1.65), no gene assigned.
- ADP + 1,2-dianteisoheptadecanoyl-sn-glycerol 3-phosphate => ATP + 1,2-Dianteisoheptadecanoyl-sn-glycerol in the cytosol. anteisoheptadecanoyl-Diacylglycerol kinase (EC 2.7.1.107), no gene assigned.
- UDP-glucose + 1,2-Dianteisoheptadecanoyl-sn-glycerol => UDP + Monoglucosyl-1,2 dianteisoheptadecanoylglycerol in the cytosol. anteisoheptadecanoyl-UDP-glucosyltransferase (monoglucosyl), no gene assigned.
- UDP-glucose + Monoglucosyl-1,2 dianteisoheptadecanoylglycerol => UDP + Diglucosyl-1,2 dianteisoheptadecanoylglycerol in the cytosol. anteisoheptadecanoyl-UDP-glucosyltransferase (diglucosyl), no gene assigned.
- 24 CDPglycerol + Diglucosyl-1,2 dianteisoheptadecanoylglycerol <=> 24 CMP + 24 H+ + Anteisoheptadecanoyllipoteichoic acid (n=24), linked, unsubstituted in the cytosol. anteisoheptadecanoyl-lipoteichoic acid synthesis (n=24), linked, unsubstituted (EC 2.7.8.12), encoded by 33959_._338_._peg_._1267.
- 24 UDP-glucose + Anteisoheptadecanoyllipoteichoic acid (n=24), linked, unsubstituted <=> 24 UDP + Anteisoheptadecanoyllipoteichoic acid (n=24), linked, glucose substituted in the cytosol. anteisoheptadecanoyl-lipoteichoic acid synthesis (n=24), linked, glucose substituted (EC 2.4.1.52), encoded by 33959_._338_._peg_._752.
- 24 ATP + 24 D-Alanine + Anteisoheptadecanoyllipoteichoic acid (n=24), linked, unsubstituted => 24 PPi + 24 AMP + 48 H+ + Anteisoheptadecanoyllipoteichoic acid (n=24), linked, D-alanine substituted in the cytosol. anteisoheptadecanoyl-lipoteichoic acid synthesis (n=24), unlinked, D-alanine substituted, encoded by 33959_._338_._peg_._199.
- 24 UDP-N-acetylglucosamine + Anteisoheptadecanoyllipoteichoic acid (n=24), linked, unsubstituted => 24 UDP + Anteisoheptadecanoyllipoteichoic acid (n=24), linked, N-acetyl-D-glucosamine in the cytosol. anteisoheptadecanoyl-lipoteichoic acid synthesis (n=24), linked, N-acetylglucosamine substituted (EC 2.7.8.-), no gene assigned.
- 2 H+ + Glycerol-3-phosphate + ocdca => H2O + 2-octadecanoyl-sn-glycerol 3-phosphate in the cytosol. Lysophospholipase L2 (2-acylglycerophosphotidate, n-C18:0) (EC 3.1.1.5), no gene assigned.
- H+ + ocdca + 2-octadecanoyl-sn-glycerol 3-phosphate => H2O + 1,2-dioctadecanoyl-sn-glycerol 3-phosphate in the cytosol. Phospholipase A1 (phosphatidate, n-C18:0) (periplasm) (EC 3.1.1.32), no gene assigned.
- CTP + 1,2-dioctadecanoyl-sn-glycerol 3-phosphate <=> PPi + H+ + CDP-1,2-dioctadecanoylglycerol in the cytosol. CDP-diacylglycerol synthetase (n-C18:0) (EC 2.7.7.41), encoded by 33959_._338_._peg_._57.
- ADP + 1,2-dioctadecanoyl-sn-glycerol 3-phosphate => ATP + 1,2-Diacyl-sn-glycerol dioctadecanoyl in the cytosol. diacylglycerol kinase (n-C18:0) (EC 2.7.1.107), no gene assigned.
- UDP-glucose + 1,2-Diacyl-sn-glycerol dioctadecanoyl => UDP + Monoglucosyl-1,2 distearoylglycerol in the cytosol. stearoyl-UDP-glucosyltransferase (monoglucosyl), no gene assigned.
- UDP-glucose + Monoglucosyl-1,2 distearoylglycerol => UDP + Diglucosyl-1,2 distearoylglycerol in the cytosol. stearoyl-UDP-glucosyltransferase (diglucosyl), no gene assigned.
- 24 CDPglycerol + Diglucosyl-1,2 distearoylglycerol <=> 24 CMP + 24 H+ + Stearoyllipoteichoic acid (n=24), linked, unsubstituted in the cytosol. stearoyl-lipoteichoic acid synthesis (n=24), linked, unsubstituted (EC 2.7.8.12), encoded by 33959_._338_._peg_._1267.
- 24 UDP-glucose + Stearoyllipoteichoic acid (n=24), linked, unsubstituted <=> 24 UDP + Stearoyllipoteichoic acid (n=24), linked, glucose substituted in the cytosol. stearoyl-lipoteichoic acid synthesis (n=24), linked, glucose substituted (EC 2.4.1.52), encoded by 33959_._338_._peg_._752.
- 24 ATP + 24 D-Alanine + Stearoyllipoteichoic acid (n=24), linked, unsubstituted => 24 PPi + 24 AMP + 48 H+ + Stearoyllipoteichoic acid (n=24), linked, D-alanine substituted in the cytosol. stearoyl-lipoteichoic acid synthesis (n=24), unlinked, D-alanine substituted, encoded by 33959_._338_._peg_._199.
- 24 UDP-N-acetylglucosamine + Stearoyllipoteichoic acid (n=24), linked, unsubstituted => 24 UDP + Stearoyllipoteichoic acid (n=24), linked, N-acetyl-D-glucosamine in the cytosol. stearoyl-lipoteichoic acid synthesis (n=24), linked, N-acetylglucosamine substituted (EC 2.7.8.-), no gene assigned.
- Glycerol-3-phosphate + fa11coa => CoA + 1-isoheptadecanoyl-sn-glycerol 3-phosphate in the cytosol. isoheptadecanoyl-glycerol-3-phosphate O-acyltransferase (EC 2.3.1.15), no gene assigned.
- L-Serine + CDP-1,2-diisoheptadecanoylglycerol => CMP + 2 H+ + Diisoheptadecanoylphosphatidylserine in the cytosol. isoheptadecanoyl-CDPdiacylglycerol-serine O-phosphatidyltransferase (EC 2.7.8.8), no gene assigned.
- 2 H+ + Diisoheptadecanoylphosphatidylserine => CO2 + Diisoheptadecanoylphosphatidylethanolamine in the cytosol. isoheptadecanoyl-phosphatidylserine decarboxylase (EC 4.1.1.65), no gene assigned.
- ADP + 1,2-diisoheptadecanoyl-sn-glycerol 3-phosphate => ATP + 1,2-Diisoheptadecanoyl-sn-glycerol in the cytosol. isoheptadecanoyl-Diacylglycerol kinase (EC 2.7.1.107), no gene assigned.
- UDP-glucose + 1,2-Diisoheptadecanoyl-sn-glycerol => UDP + Monoglucosyl-1,2 diisoheptadecanoylglycerol in the cytosol. isoheptadecanoyl-UDP-glucosyltransferase (monoglucosyl), no gene assigned.
- UDP-glucose + Monoglucosyl-1,2 diisoheptadecanoylglycerol => UDP + Diglucosyl-1,2 diisoheptadecanoylglycerol in the cytosol. isoheptadecanoyl-UDP-glucosyltransferase (diglucosyl), no gene assigned.
- 24 CDPglycerol + Diglucosyl-1,2 diisoheptadecanoylglycerol <=> 24 CMP + 24 H+ + Isoheptadecanoyllipoteichoic acid (n=24), linked, unsubstituted in the cytosol. isoheptadecanoyl-lipoteichoic acid synthesis (n=24), linked, unsubstituted (EC 2.7.8.12), encoded by 33959_._338_._peg_._1267.
- 24 UDP-glucose + Isoheptadecanoyllipoteichoic acid (n=24), linked, unsubstituted <=> 24 UDP + Isoheptadecanoyllipoteichoic acid (n=24), linked, glucose substituted in the cytosol. isoheptadecanoyl-lipoteichoic acid synthesis (n=24), linked, glucose substituted (EC 2.4.1.52), encoded by 33959_._338_._peg_._752.
- 24 ATP + 24 D-Alanine + Isoheptadecanoyllipoteichoic acid (n=24), linked, unsubstituted => 24 PPi + 24 AMP + 48 H+ + Isoheptadecanoyllipoteichoic acid (n=24), linked, D-alanine substituted in the cytosol. isoheptadecanoyl-lipoteichoic acid synthesis (n=24), unlinked, D-alanine substituted, encoded by 33959_._338_._peg_._199.
- 24 UDP-N-acetylglucosamine + Isoheptadecanoyllipoteichoic acid (n=24), linked, unsubstituted => 24 UDP + Isoheptadecanoyllipoteichoic acid (n=24), linked, N-acetyl-D-glucosamine in the cytosol. isoheptadecanoyl-lipoteichoic acid synthesis (n=24), linked, N-acetylglucosamine substituted (EC 2.7.8.-), no gene assigned.
- Malonyl-acyl-carrierprotein- + 4-methyl-hexanoyl-ACP => CO2 + ACP + 6-methyl-3-oxo-octanoyl-ACP in the cytosol. 4-methyl-hexanoyl-ACP:malonyl-[acyl-carrier-protein] C-acyltransferase (decarboxylating) (EC 2.3.1.0), no gene assigned.
- NADPH + H+ + 6-methyl-3-oxo-octanoyl-ACP => NADP + 6-methyl-3-hydroxy-octanoyl-ACP in the cytosol. 6-methyl-3-oxo-octanoyl-ACP:NADP+ oxidoreductase (EC 1.1.1.0), no gene assigned.
- 6-methyl-3-hydroxy-octanoyl-ACP => H2O + 6-methyl-trans-oct-2-enoyl-ACP in the cytosol. 6-methyl-3-hydroxy-octanoyl-ACP hydro-lyase (EC 4.2.1.0), no gene assigned.
- NADH + H+ + 6-methyl-trans-oct-2-enoyl-ACP => NAD + 6-methyl-octanoyl-ACP in the cytosol. 6-methyl-trans-oct-2-enoyl-ACP:NAD+ oxidoreductase (A-specific) (EC 1.3.1.0), no gene assigned.
- Malonyl-acyl-carrierprotein- + 6-methyl-octanoyl-ACP => CO2 + ACP + 8-methyl-3-oxo-decanoyl-ACP in the cytosol. 6-methyl-octanoyl-ACP:malonyl-[acyl-carrier-protein] C-acyltransferase (decarboxylating) (EC 2.3.1.0), no gene assigned.
- NADPH + H+ + 8-methyl-3-oxo-decanoyl-ACP => NADP + 8-methyl-3-hydroxy-decanoyl-ACP in the cytosol. 8-methyl-3-oxo-decanoyl-ACP:NADP+ oxidoreductase (EC 1.1.1.0), no gene assigned.
- 8-methyl-3-hydroxy-decanoyl-ACP => H2O + 8-methyl-trans-dec-2-enoyl-ACP in the cytosol. 8-methyl-3-hydroxy-decanoyl-ACP hydro-lyase (EC 4.2.1.0), no gene assigned.
- NADH + H+ + 8-methyl-trans-dec-2-enoyl-ACP => NAD + 8-methyl-decanoyl-ACP in the cytosol. 8-methyl-trans-dec-2-enoyl-ACP:NAD+ oxidoreductase (A-specific) (EC 1.3.1.0), no gene assigned.
- Malonyl-acyl-carrierprotein- + 8-methyl-decanoyl-ACP => CO2 + ACP + 10-methyl-3-oxo-dodecanoyl-ACP in the cytosol. 8-methyl-decanoyl-ACP:malonyl-[acyl-carrier-protein] C-acyltransferase (decarboxylating) (EC 2.3.1.0), no gene assigned.
- NADPH + H+ + 10-methyl-3-oxo-dodecanoyl-ACP => NADP + 10-methyl-3-hydroxy-dodecanoyl-ACP in the cytosol. 10-methyl-3-oxo-dodecanoyl-ACP:NADP+ oxidoreductase (EC 1.1.1.0), no gene assigned.
- 10-methyl-3-hydroxy-dodecanoyl-ACP => H2O + 10-methyl-trans-dodec-2-enoyl-ACP in the cytosol. 10-methyl-3-hydroxy-dodecanoyl-ACP hydro-lyase (EC 4.2.1.0), no gene assigned.
- NADH + H+ + 10-methyl-trans-dodec-2-enoyl-ACP => NAD + 10-methyl-dodecanoyl-ACP in the cytosol. 10-methyl-trans-dodec-2-enoyl-ACP:NAD+ oxidoreductase (A-specific) (EC 1.3.1.0), no gene assigned.
- Malonyl-acyl-carrierprotein- + 10-methyl-dodecanoyl-ACP => CO2 + ACP + 12-methyl-3-oxo-tetra-decanoyl-ACP in the cytosol. 10-methyl-dodecanoyl-ACP:malonyl-[acyl-carrier-protein] C-acyltransferase (decarboxylating) (EC 2.3.1.0), no gene assigned.
- NADPH + H+ + 12-methyl-3-oxo-tetra-decanoyl-ACP => NADP + 12-methyl-3-hydroxy-tetra-decanoyl-ACP in the cytosol. 12-methyl-3-oxo-tetra-decanoyl-ACP:NADP+ oxidoreductase (EC 1.1.1.0), no gene assigned.
- 12-methyl-3-hydroxy-tetra-decanoyl-ACP => H2O + 12-methyl-trans-tetra-dec-2-enoyl-ACP in the cytosol. 12-methyl-3-hydroxy-tetra-decanoyl-ACP hydro-lyase (EC 4.2.1.0), no gene assigned.
- NADH + H+ + 12-methyl-trans-tetra-dec-2-enoyl-ACP => NAD + 12-methyl-tetra-decanoyl-ACP in the cytosol. 12-methyl-trans-tetra-dec-2-enoyl-ACP:NAD+ oxidoreductase (A-specific) (EC 1.3.1.0), no gene assigned.
- Malonyl-acyl-carrierprotein- + 12-methyl-tetra-decanoyl-ACP => CO2 + ACP + 14-methyl-3-oxo-hexa-decanoyl-ACP in the cytosol. 12-methyl-tetra-decanoyl-ACP:malonyl-[acyl-carrier-protein] C-acyltransferase (decarboxylating) (EC 2.3.1.0), no gene assigned.
- NADPH + H+ + 14-methyl-3-oxo-hexa-decanoyl-ACP => NADP + 14-methyl-3-hydroxy-hexa-decanoyl-ACP in the cytosol. 14-methyl-3-oxo-hexa-decanoyl-ACP:NADP+ oxidoreductase (EC 1.1.1.0), no gene assigned.
- 14-methyl-3-hydroxy-hexa-decanoyl-ACP => H2O + 14-methyl-trans-hexa-dec-2-enoyl-ACP in the cytosol. 14-methyl-3-hydroxy-hexa-decanoyl-ACP hydro-lyase (EC 4.2.1.0), no gene assigned.
- NADH + H+ + 14-methyl-trans-hexa-dec-2-enoyl-ACP => NAD + 14-methyl-hexa-decanoyl-ACP in the cytosol. 14-methyl-trans-hexa-dec-2-enoyl-ACP:NAD+ oxidoreductase (A-specific) (EC 1.3.1.0), no gene assigned.
- CoA + 2 H+ + 14-methyl-hexa-decanoyl-ACP => fa12coa + ACP in the cytosol. 14-methyl-hexa-decanoyl-ACP:[acyl-carrier-protein] transferase (EC 2.3.1.0), no gene assigned.